A KEGG organism pathway
Organism: Helicobacter pylori 908 (Prokaryotes > Bacteria > Campylobacterota > Helicobacter)
Derived from the reference map by orthology, which does not show that the pathway is active here.

Reaction sequence 1
(1) GDP-mannose => GDP-4-dehydro-6-deoxy-D-mannose. GDP-mannose <=> GDP-4-dehydro-6-deoxy-D-mannose + H2O (R00888, EC 4.2.1.47). Catalysed by GDPmannose 4,6-dehydratase: gmd1 (hp908_0046), gmd2 (hp908_0047).
(2) GDP-4-dehydro-6-deoxy-D-mannose => GDP-L-fucose. GDP-L-fucose + NADP+ <=> GDP-4-dehydro-6-deoxy-D-mannose + NADPH + H+ (R05692, EC 1.1.1.271). Catalysed by GDP-L-fucose synthase: hp908_0048.

Reaction sequence 2 (genes listed for only part of it)
(1) D-Mannose => D-Mannose 6-phosphate. Reaction R01326. No gene is listed for this step.
(2) D-Mannose 6-phosphate <=> D-Mannose 1-phosphate (R01818, EC 5.4.2.8). Catalysed by phosphomannomutase / phosphoglucomutase: hp908_1275.
(3) D-Mannose 1-phosphate => GDP-mannose. GTP + D-Mannose 1-phosphate <=> Diphosphate + GDP-mannose (R00885, EC 2.7.7.13). Catalysed by mannose-1-phosphate guanylyltransferase: manC (hp908_0045).

Further reactions
* D-Fructose 1,6-bisphosphate => D-Fructose 6-phosphate. D-Fructose 1,6-bisphosphate + H2O <=> D-Fructose 6-phosphate + Orthophosphate (R00762, EC 3.1.3.11). Catalysed by fructose-1,6-bisphosphatase I: fbp (hp908_1544).
* D-Fructose 1,6-bisphosphate <=> D-Glyceraldehyde 3-phosphate. D-Fructose 1,6-bisphosphate <=> Glycerone phosphate + D-Glyceraldehyde 3-phosphate (R01068, EC 4.1.2.13). Catalysed by fructose-bisphosphate aldolase, class II: fba (hp908_0184).
* D-Glyceraldehyde 3-phosphate <=> Glycerone phosphate (R01015, EC 5.3.1.1). Catalysed by triosephosphate isomerase (TIM): tpiA (hp908_0203).
* D-Fructose 1-phosphate <=> Glycerone phosphate + D-Glyceraldehyde (R02568, EC 4.1.2.13). Catalysed by fructose-bisphosphate aldolase, class II: fba.
* L-Fuculose 1-phosphate => (S)-Lactaldehyde + Glycerone phosphate. L-Fuculose 1-phosphate <=> Glycerone phosphate + (S)-Lactaldehyde (R02262, EC 4.1.2.17). Catalysed by L-fuculose-phosphate aldolase: hp908_0123.
* D-Allose 6-phosphate <=> D-Allulose 6-phosphate (R09030, EC 5.3.1.6). Catalysed by ribose 5-phosphate isomerase B: rpi (hp908_0581).

Name of this pathway: Fructose and mannose metabolism - Helicobacter pylori 908
KEGG pathway hpi00051
Class: Metabolism > Carbohydrate metabolism

Modules complete in this genome
* GDP-L-Fuc biosynthesis, GDP-Man => GDP-L-Fuc (M01016)
